One subsystem of iJN1463_naringenin_mod (SBGlab/introduccion_a_FLYCOP), a genome-scale metabolic model of Pseudomonas putida KT2440: 9 reactions and 14 genes.
The model file names no subsystems; reactions are grouped by the subsystem or pathway that their identifiers have in BiGG, VMH, KEGG or MetaCyc, so a group may be only a fragment of its pathway.

- L-Asparagine + H2O => L-Aspartate + Ammonium in the periplasm. L-asparaginase (EC 3.5.1.1, 3.5.1.38, 3.5.5.4), encoded by PP_2453.
- L-Alanine <=> D-Alanine in the cytosol. Alanine racemase (EC 5.1.1.1), encoded by PP_5269 or PP_3722.
- D-Alanine + Flavin adenine dinucleotide oxidized + H2O => Flavin adenine dinucleotide reduced + Ammonium + Pyruvate in the cytosol. D-Amino acid dehydrogenase (EC 1.4.99.1), encoded by PP_4434 or PP_5270.
- L-Alanine + 2-Oxoglutarate <=> L-Glutamate + Pyruvate in the cytosol. L-alanine transaminase (EC 2.6.1.2), encoded by PP_1872 or PP_0817.
- 2-Oxoglutarate + L-Aspartate <=> L-Glutamate + Oxaloacetate in the cytosol. Aspartate transaminase (EC 2.6.1.1), encoded by PP_3721 or PP_1972.
- L-Asparagine + H2O => L-Aspartate + Ammonium in the cytosol. L-asparaginase (EC 3.5.1.1, 3.5.1.38, 3.5.5.4), encoded by PP_0495 or PP_1160.
- ATP + L-Aspartate + L-Glutamine + H2O => AMP + L-Asparagine + L-Glutamate + H+ + Diphosphate in the cytosol. Asparagine synthase (glutamine-hydrolysing) (EC 6.3.5.4), encoded by PP_1750.
- L-Aspartate + H2O + O2 => Hydrogen peroxide + Oxaloacetate + Ammonium in the cytosol. L-aspartate oxidase (EC 1.4.3.16, 1.4.3.2), encoded by PP_1426.
- L-Aspartate => Fumarate + Ammonium in the cytosol. L-aspartase (EC 4.3.1.1), encoded by PP_5338.

Genes: PP_0495, PP_1160, PP_2453, PP_1750, PP_1426, PP_5338, PP_4434, PP_5270, PP_5269, PP_3722, PP_1872, PP_0817, PP_3721, PP_1972

Subsystem: Alanine and Aspartate Metabolism